One subsystem of Lactobacillus collinoides DSM 20515 = JCM 1123 (Tjmoutinho/Lactobacillus), a genome-scale metabolic model of Secundilactobacillus collinoides DSM 20515 = JCM 1123: 15 reactions and 23 genes.
The model file names no subsystems; reactions are grouped by the subsystem or pathway that their identifiers have in BiGG, VMH, KEGG or MetaCyc, so a group may be only a fragment of its pathway.

1. N-Acetylneuraminate pyruvate-lyase (N-acetyl-D-mannosamine-forming), EC 2.7.1.59, 4.1.3.3, 4.2.1.66
   Neu5Ac ⇌ Pyruvate + N-Acetyl-D-mannosamine  (cytosol)
   Genes: 1423733_._3_._peg_._1474 or 1423733_._3_._peg_._1474

2. CDP-3,6-dideoxy-D-glucose 2-epimerase, EC 5.1.3.10
   CDPparatose ⇌ CDPtyvelose  (cytosol)
   Genes: 1423733_._3_._peg_._4334

3. N-Acetyl-D-glucosamine 1-phosphate 1,6-phosphomutase, EC 5.4.2.3
   N-Acetyl-D-glucosamine 6-phosphate ⇌ N-Acetyl-D-glucosamine1-phosphate  (cytosol)
   Genes: 1423733_._3_._peg_._3845

4. UTP:N-acetyl-alpha-D-glucosamine-1-phosphate uridylyltransferase, EC 2.7.7.23
   UTP + N-Acetyl-D-glucosamine1-phosphate ⇌ PPi + UDP-N-acetylglucosamine  (cytosol)
   Genes: (1423733_._3_._peg_._2488 or 1423733_._3_._peg_._2489 or 1423733_._3_._peg_._2490) and (1423733_._3_._peg_._2488 or 1423733_._3_._peg_._2489 or 1423733_._3_._peg_._2490)

5. UDP-N-acetyl-D-glucosamine 2-epimerase, EC 3.2.1.183, 5.1.3.14
   H2O + UDP-N-acetylglucosamine → UDP + N-Acetyl-D-mannosamine  (cytosol)
   Genes: 1423733_._3_._peg_._4334

6. UDP-N-acetyl-D-glucosamine 4-epimerase, EC 5.1.3.2, 5.1.3.7
   UDP-N-acetylglucosamine ⇌ UDP-N-acetyl-D-galactosamine  (cytosol)
   Genes: 1423733_._3_._peg_._1046 or 1423733_._3_._peg_._1047 or 1423733_._3_._peg_._3346 or 1423733_._3_._peg_._4583 or 1423733_._3_._peg_._4584 or 1423733_._3_._peg_._4585

7. UDP-N-acetyl-D-glucosamine 2-epimerase, EC 5.1.3.14
   UDP-N-acetylglucosamine ⇌ UDP-N-acetyl-D-mannosamine  (cytosol)
   Genes: 1423733_._3_._peg_._4334

8. Phosphoenolpyruvate:UDP-N-acetyl-D-glucosamine 1-carboxyvinyl-transferase, EC 2.5.1.7
   UDP-N-acetylglucosamine + Phosphoenolpyruvate ⇌ Phosphate + UDP-N-acetylglucosamine enolpyruvate  (cytosol)
   Genes: 1423733_._3_._peg_._2474 or 1423733_._3_._peg_._2475 or 1423733_._3_._peg_._2589

9. UDP-N-acetylmuramate:NADP+ oxidoreductase, EC 1.1.1.158, 1.3.1.98
   NADP + UDP-MurNAc ⇌ NADPH + H+ + UDP-N-acetylglucosamine enolpyruvate  (cytosol)
   Genes: 1423733_._3_._peg_._3013

10. N-Acetyl-D-glucosamine-6-phosphate amidohydrolase, EC 3.5.1.25
   H2O + N-Acetyl-D-glucosamine 6-phosphate ⇌ Acetate + D-Glucosamine phosphate  (cytosol)
   Genes: 1423733_._3_._peg_._1745 or 1423733_._3_._peg_._1746

11. D-glucosamine-6-phosphate aminohydrolase (ketol isomerizing), EC 3.5.99.6
   H2O + D-Glucosamine phosphate → NH3 + D-fructose-6-phosphate  (cytosol)
   Genes: 1423733_._3_._peg_._4726

12. D-Glucosamine 1-phosphate 1,6-phosphomutase, EC 5.4.2.10
   D-Glucosamine1-phosphate ⇌ D-Glucosamine phosphate  (cytosol)
   Genes: 1423733_._3_._peg_._3020 or 1423733_._3_._peg_._3021

13. N-Acetyl-D-glucosamine 6-phosphate 2-epimerase, EC 5.1.3.9
   N-Acetyl-D-glucosamine 6-phosphate ⇌ N-Acetylmannosamine 6-phosphate  (cytosol)
   Genes: 1423733_._3_._peg_._1475

14. Acetyl-CoA:D-glucosamine-1-phosphate N-acetyltransferase, EC 2.3.1.157
   Acetyl-CoA + D-Glucosamine1-phosphate → CoA + H+ + N-Acetyl-D-glucosamine1-phosphate  (cytosol)
   Genes: (1423733_._3_._peg_._2488 or 1423733_._3_._peg_._2489 or 1423733_._3_._peg_._2490) and (1423733_._3_._peg_._2488 or 1423733_._3_._peg_._2489 or 1423733_._3_._peg_._2490)

15. ATP:D-galacturonate 1-phosphotransferase, EC 2.7.1.44
   ATP + D-Galacturonate ⇌ ADP + H+ + D-Galacturonate 1-phosphate  (cytosol)
   Genes: 1423733_._3_._peg_._4592

Subsystem: Amino sugar and nucleotide sugar metabolism